Bacillus_megaterium_DSM319_SEED_model (yw595/SEED): Valine, leucine and isoleucine biosynthesis
Organism: Priestia megaterium
11 reactions and 9 genes.
The model file names no subsystems; reactions are grouped by the subsystem or pathway that their identifiers have in BiGG, VMH, KEGG or MetaCyc, so a group may be only a fragment of its pathway.

1. (S)-2-Aceto-2-hydroxybutanoate:NADP+ oxidoreductase (isomerizing), EC 1.1.1.86
   2-Aceto-2-hydroxybutanoate <-> (R)-3-Hydroxy-3-methyl-2-oxopentanoate  (cytosol)
   Genes: peg.4682

2. (R)-2,3-Dihydroxy-3-methylpentanoate:NADP+ oxidoreductase, EC 1.1.1.86
   NADP + 2,3-Dihydroxy-3-methylvalerate <-> NADPH + H+ + (R)-3-Hydroxy-3-methyl-2-oxopentanoate  (cytosol)
   Genes: peg.4682

3. L-Isoleucine:NAD+ oxidoreductase(deaminating), EC 1.4.1.9
   H2O + NAD + L-Isoleucine <-> NADH + NH3 + H+ + 3MOP  (cytosol)
   Genes: peg.4426

4. L-Valine:pyruvate aminotransferase, EC 2.6.1.66
   Pyruvate + L-Valine <-> L-Alanine + 3-Methyl-2-oxobutanoate  (cytosol)
   Genes: peg.2304

5. 3-Carboxy-3-hydroxy-4-methylpentanoate 3-methyl-2-oxobutanoate-lyase, EC 4.1.3.12
   H2O + Acetyl-CoA + 3-Methyl-2-oxobutanoate -> CoA + H+ + 2-Isopropylmalate  (cytosol)
   Genes: peg.4681

6. 2-Isopropylmalate hydro-lyase, EC 4.2.1.33
   2-Isopropylmalate <-> H2O + 2-Isopropylmaleate  (cytosol)
   Genes: peg.4678 and peg.4679

7. 3-Isopropylmalate hydro-lyase, EC 4.2.1.33
   3-Isopropylmalate <-> H2O + 2-Isopropylmaleate  (cytosol)
   Genes: peg.4678 and peg.4679

8. (R)-2,3-Dihydroxy-3-methylbutanoate:NADP+ oxidoreductase, EC 1.1.1.86
   NADP + 2,3-Dihydroxy-isovalerate <-> NADPH + H+ + 2-Oxo-3-hydroxyisovalerate  (cytosol)
   Genes: peg.4682

9. (R)-2,3-Dihydroxy-3-methylpentanoate hydro-lyase, EC 4.2.1.9
   2,3-Dihydroxy-3-methylvalerate -> H2O + 3MOP  (cytosol)
   Genes: peg.2457

10. 3-Isopropylmalate:NAD+ oxidoreductase, EC 1.1.1.85
   NAD + 3-Isopropylmalate <-> NADH + H+ + 2-isopropyl-3-oxosuccinate  (cytosol)
   Genes: (peg.1527) or (peg.4680)

11. 2-Oxo-4-methyl-3-carboxypentanoate decarboxylation
   H+ + 2-isopropyl-3-oxosuccinate -> CO2 + 4MOP  (cytosol)
   Genes: none (spontaneous)